Transport, periplasmatic in Helicobacter pylori UM034
Subsystem of AGORA2 Helicobacter pylori UM034, a genome-scale metabolic model of Helicobacter pylori UM034, version 2.01. It holds 217 reactions.
Reactions are grouped by the subsystem they have in other AGORA2 strains.

1. 7-Aminoclonazepam diffusion extracellular to periplasm (7A_CZPtex)
   7-Aminoclonazepam [extracellular] <-> 7-Aminoclonazepam [periplasm]

2. 7-Aminoclonazepam transport, reversible, hypothetical reaction, periplasmatic (t7ACZPpp)
   7-Aminoclonazepam [periplasm] <-> 7-Aminoclonazepam [cytoplasm]

3. acetoacetate diffusion extracellular to periplasm (ACACtex)
   Acetoacetate [extracellular] <-> Acetoacetate [periplasm]

4. Acetoacetate Transport via Proton Symport, periplasmatic (ACACt2pp)
   Acetoacetate [periplasm] + H+ [periplasm] <-> Acetoacetate [cytoplasm] + H+ [cytoplasm]

5. acetate diffusion extracellular to periplasm (ACtex)
   Acetate [extracellular] <-> Acetate [periplasm]

6. acetate transporter, periplasmatic (ACtrpp)
   Acetate [periplasm] <-> Acetate [cytoplasm]

7. Adenine diffusion extracellular to periplasm (ADEtex)
   Adenine [extracellular] <-> Adenine [periplasm]

8. Adenosylcobalamin diffusion extracellular to periplasm (ADOCBLtex)
   Adenosylcobalamin [extracellular] <-> Adenosylcobalamin [periplasm]

9. Adenosylcobalamin transport via ABC system, periplasmatic (ADOCBLabcpp)
   Adenosylcobalamin [periplasm] + ATP [cytoplasm] + H2O [cytoplasm] -> Adenosylcobalamin [cytoplasm] + ADP [cytoplasm] + H+ [cytoplasm] + phosphate [cytoplasm]

10. 2-Oxoglutarate diffusion extracellular to periplasm (AKGtex)
   2-Oxoglutarate [extracellular] <-> 2-Oxoglutarate [periplasm]

11. 2-oxoglutarate reversible transport via symport, periplasmatic (AKGt2rpp)
   2-Oxoglutarate [periplasm] + H+ [periplasm] <-> 2-Oxoglutarate [cytoplasm] + H+ [cytoplasm]

12. L-alanyl-L-aspartate diffusion extracellular to periplasm (ALAASPtex)
   L-alanyl-L-aspartate [extracellular] <-> L-alanyl-L-aspartate [periplasm]

13. L-alanyl-L-aspartate transport via ABC system, periplasmatic (ALAASPabcpp)
   L-alanyl-L-aspartate [periplasm] + ATP [cytoplasm] + H2O [cytoplasm] -> ADP [cytoplasm] + L-alanyl-L-aspartate [cytoplasm] + H+ [cytoplasm] + phosphate [cytoplasm]

14. L-alanyl-L-glutamine diffusion extracellular to periplasm (ALAGLNtex)
   L-alanyl-L-glutamine [extracellular] <-> L-alanyl-L-glutamine [periplasm]

15. L-alanyl-L-glutamine transport via ABC system, periplasmatic (ALAGLNabcpp)
   L-alanyl-L-glutamine [periplasm] + ATP [cytoplasm] + H2O [cytoplasm] -> ADP [cytoplasm] + L-alanyl-L-glutamine [cytoplasm] + H+ [cytoplasm] + phosphate [cytoplasm]

16. L-alanyl-L-glutamate diffusion extracellular to periplasm (ALAGLUtex)
   L-alanyl-L-glutamate [extracellular] <-> L-alanyl-L-glutamate [periplasm]

17. L-alanyl-L-glutamate transport via ABC system, periplasmatic (ALAGLUabcpp)
   L-alanyl-L-glutamate [periplasm] + ATP [cytoplasm] + H2O [cytoplasm] -> ADP [cytoplasm] + L-alanyl-L-glutamate [cytoplasm] + H+ [cytoplasm] + phosphate [cytoplasm]

18. L-alanylglycine diffusion extracellular to periplasm (ALAGLYtex)
   L-alanylglycine [extracellular] <-> L-alanylglycine [periplasm]

19. L-alanylglycine transport via ABC system, periplasmatic (ALAGLYabcpp)
   L-alanylglycine [periplasm] + ATP [cytoplasm] + H2O [cytoplasm] -> ADP [cytoplasm] + L-alanylglycine [cytoplasm] + H+ [cytoplasm] + phosphate [cytoplasm]

20. L-alanyl-L-histidine diffusion extracellular to periplasm (ALAHIStex)
   L-alanyl-L-histidine [extracellular] <-> L-alanyl-L-histidine [periplasm]

21. L-alanyl-L-histidine transport via ABC system, periplasmatic (ALAHISabcpp)
   L-alanyl-L-histidine [periplasm] + ATP [cytoplasm] + H2O [cytoplasm] -> ADP [cytoplasm] + L-alanyl-L-histidine [cytoplasm] + H+ [cytoplasm] + phosphate [cytoplasm]

22. L-alanyl-L-leucine diffusion extracellular to periplasm (ALALEUtex)
   L-alanyl-L-leucine [extracellular] <-> L-alanyl-L-leucine [periplasm]

23. L-alanyl-L-leucine transport via ABC system, periplasmatic (ALALEUabcpp)
   L-alanyl-L-leucine [periplasm] + ATP [cytoplasm] + H2O [cytoplasm] -> ADP [cytoplasm] + L-alanyl-L-leucine [cytoplasm] + H+ [cytoplasm] + phosphate [cytoplasm]

24. L-alanyl-L-threonine diffusion extracellular to periplasm (ALATHRtex)
   L-alanyl-L-threonine [extracellular] <-> L-alanyl-L-threonine [periplasm]

25. L-alanyl-L-threonine transport via ABC system, periplasmatic (ALATHRabcpp)
   L-alanyl-L-threonine [periplasm] + ATP [cytoplasm] + H2O [cytoplasm] -> ADP [cytoplasm] + L-alanyl-L-threonine [cytoplasm] + H+ [cytoplasm] + phosphate [cytoplasm]

26. L-alanine diffusion extracellular to periplasm (ALA_Ltex)
   L-alanine [extracellular] <-> L-alanine [periplasm]

27. L-Alanine Reversible Transport via Proton Symport, periplasmatic (ALAt2rpp)
   L-alanine [periplasm] + H+ [periplasm] <-> L-alanine [cytoplasm] + H+ [cytoplasm]

28. 7-Amino Nitrozepam diffusion extracellular to periplasm (ANZPtex)
   7-Amino Nitrozepam [extracellular] <-> 7-Amino Nitrozepam [periplasm]

29. 7-Amino Nitrozepam transport, reversible, hypothetical reaction, periplasmatic (tANZPpp)
   7-Amino Nitrozepam [periplasm] <-> 7-Amino Nitrozepam [cytoplasm]

30. L-arginine diffusion extracellular to periplasm (ARG_Ltex)
   L-arginine [extracellular] <-> L-arginine [periplasm]

31. L arginine transport in via proton symport, periplasmatic (ARGt2pp)
   L-arginine [periplasm] + H+ [periplasm] -> L-arginine [cytoplasm] + H+ [cytoplasm]

32. L-asparagine diffusion extracellular to periplasm (ASN_Ltex)
   L-asparagine [extracellular] <-> L-asparagine [periplasm]

33. L-asparagine reversible transport via proton symport, periplasmatic (ASNt2rpp)
   L-asparagine [periplasm] + H+ [periplasm] <-> L-asparagine [cytoplasm] + H+ [cytoplasm]

34. L-aspartate diffusion extracellular to periplasm (ASP_Ltex)
   L-aspartate [extracellular] <-> L-aspartate [periplasm]

35. L-aspartate reversible transport via proton symport, periplasmatic (ASPt2rpp)
   L-aspartate [periplasm] + H+ [periplasm] <-> L-aspartate [cytoplasm] + H+ [cytoplasm]

36. Biotin diffusion extracellular to periplasm (BTNtex)
   Biotin [extracellular] <-> Biotin [periplasm]

37. butyrate diffusion extracellular to periplasm (BUTtex)
   Butyrate [extracellular] <-> Butyrate [periplasm]

38. Butyrate Transport via Proton Symport, Reversible, periplasmatic (BUTt2rpp)
   Butyrate [periplasm] + H+ [periplasm] <-> Butyrate [cytoplasm] + H+ [cytoplasm]

39. Benzamide transport via proton symport, periplasm (BZAMt2rpp)
   Benzamide [periplasm] + H+ [periplasm] <-> Benzamide [cytoplasm] + H+ [cytoplasm]

40. beta-glucuronidase reaction product export Benzoate, periplasmatic (BZtepp)
   benzoate [cytoplasm] -> benzoate [periplasm]

41. benzoate diffusion extracellular to periplasm (BZtex)
   benzoate [extracellular] <-> benzoate [periplasm]

42. chenodeoxycholate diffusion extracellular to periplasm (C02528tex)
   chenodeoxycholate [extracellular] <-> chenodeoxycholate [periplasm]

43. calcium(2+) diffusion extracellular to periplasm (CA2tex), EC 3.6.3.8
   calcium(2+) [extracellular] <-> calcium(2+) [periplasm]

44. Calcium transport via proton antiport, irreversible, periplasmatic (CAt4ipp)
   calcium(2+) [periplasm] + H+ [cytoplasm] -> calcium(2+) [cytoplasm] + H+ [periplasm]

45. cadmium transport out via ABC system, periplasmatic (CD2abc1pp)
   ATP [cytoplasm] + Cadmium [cytoplasm] + H2O [cytoplasm] -> ADP [cytoplasm] + Cadmium [periplasm] + H+ [cytoplasm] + phosphate [cytoplasm]

46. Cadmium diffusion extracellular to periplasm (CD2tex)
   Cadmium [extracellular] <-> Cadmium [periplasm]

47. L-cysteinylglycine diffusion extracellular to periplasm (CGLYtex)
   L-cysteinylglycine [extracellular] <-> L-cysteinylglycine [periplasm]

48. L-cysteinylglycine transport via ABC system, periplasmatic (CGLYabcpp)
   ATP [cytoplasm] + L-cysteinylglycine [periplasm] + H2O [cytoplasm] -> ADP [cytoplasm] + L-cysteinylglycine [cytoplasm] + H+ [cytoplasm] + phosphate [cytoplasm]

49. Chloramphenicol diffusion extracellular to periplasm (CHLPHNCLtex)
   Chloramphenicol [extracellular] <-> Chloramphenicol [periplasm]

50. Chloramphenicol transport, reversible, hypothetical reaction, periplasmatic (tCAPpp)
   Chloramphenicol [periplasm] <-> Chloramphenicol [cytoplasm]

51. Cholate diffusion extracellular to periplasm (CHOLATEtex)
   Cholate [extracellular] <-> Cholate [periplasm]

52. Chloride diffusion extracellular to periplasm (CLtex)
   Chloride [extracellular] <-> Chloride [periplasm]

53. Major Facilitator(MFS) TCDB:2.A.1.14.6, periplasmatic (r2137pp)
   Chloride [periplasm] <-> Chloride [cytoplasm]

54. carbon dioxide diffusion extracellular to periplasm (CO2tex)
   CO2 [extracellular] <-> CO2 [periplasm]

55. CO2 Transporter via Diffusion, periplasmatic (CO2tpp)
   CO2 [periplasm] <-> CO2 [cytoplasm]

56. Co2+ diffusion extracellular to periplasm (COBALT2tex)
   Co2+ [extracellular] <-> Co2+ [periplasm]

57. cobalt transport in/out via permease (no H+), periplasmatic (COBALTt5pp)
   Co2+ [cytoplasm] <-> Co2+ [periplasm]

58. Cu2+ diffusion extracellular to periplasm (CU2tex)
   Cu2+ [extracellular] <-> Cu2+ [periplasm]

59. Copper transport via ABC system, periplasmatic (Cuabcpp)
   ATP [cytoplasm] + Cu2+ [periplasm] + H2O [cytoplasm] -> ADP [cytoplasm] + Cu2+ [cytoplasm] + H+ [cytoplasm] + phosphate [cytoplasm]

60. Copper export via ATPase, periplasmatic (Cut1pp)
   ATP [cytoplasm] + Cu2+ [cytoplasm] + H2O [cytoplasm] -> ADP [cytoplasm] + Cu2+ [periplasm] + H+ [cytoplasm] + phosphate [cytoplasm]

61. L-cysteine diffusion extracellular to periplasm (CYS_Ltex)
   L-cysteine [extracellular] <-> L-cysteine [periplasm]

62. L-cysteine reversible transport via proton symport, periplasmatic (CYSt2rpp)
   L-cysteine [periplasm] + H+ [periplasm] <-> L-cysteine [cytoplasm] + H+ [cytoplasm]

63. Clonazepam diffusion extracellular to periplasm (CZPtex)
   Clonazepam [extracellular] <-> Clonazepam [periplasm]

64. Clonazepam transport, reversible, hypothetical reaction, periplasmatic (tCZPpp)
   Clonazepam [periplasm] <-> Clonazepam [cytoplasm]

65. deoxycholic acid diffusion extracellular to periplasm (DCHACtex)
   deoxycholic acid [extracellular] <-> deoxycholic acid [periplasm]

66. glycochenodeoxycholate diffusion extracellular to periplasm (DGCHOLtex)
   glycochenodeoxycholate [extracellular] <-> glycochenodeoxycholate [periplasm]

67. Fe2+ diffusion extracellular to periplasm (FE2tex)
   Fe2+ [extracellular] <-> Fe2+ [periplasm]

68. iron (II) transport via ABC system, periplasmatic (FE2abcpp)
   ATP [cytoplasm] + Fe2+ [periplasm] + H2O [cytoplasm] -> ADP [cytoplasm] + Fe2+ [cytoplasm] + H+ [cytoplasm] + phosphate [cytoplasm]

69. Fe3+ diffusion extracellular to periplasm (FE3tex)
   Fe3+ [extracellular] <-> Fe3+ [periplasm]

70. iron (III) transport via ABC system, periplasmatic (FE3abcpp), EC 3.6.3.30
   ATP [cytoplasm] + Fe3+ [periplasm] + H2O [cytoplasm] -> ADP [cytoplasm] + Fe3+ [cytoplasm] + H+ [cytoplasm] + phosphate [cytoplasm]

71. Folate diffusion extracellular to periplasm (FOLtex)
   Folate [extracellular] <-> Folate [periplasm]

72. FOLt, periplasmatic (FOLtpp)
   Folate [periplasm] + H+ [periplasm] <-> Folate [cytoplasm] + H+ [cytoplasm]

73. Fumarate diffusion extracellular to periplasm (FUMtex)
   Fumarate [extracellular] <-> Fumarate [periplasm]

74. fumarate reversible transport via symport, periplasmatic (FUMt2rpp)
   Fumarate [periplasm] + H+ [periplasm] <-> Fumarate [cytoplasm] + H+ [cytoplasm]

75. D-Galactose diffusion extracellular to periplasm (GALtex)
   D-Galactose [extracellular] <-> D-Galactose [periplasm]

76. D-Galactose Transport via Proton Symport, periplasmatic (GALt2_2pp)
   D-Galactose [periplasm] + 2 H+ [periplasm] <-> D-Galactose [cytoplasm] + 2 H+ [cytoplasm]

77. Glycocholate diffusion extracellular to periplasm (GCHOLAtex)
   glycocholate [extracellular] <-> glycocholate [periplasm]

78. D-gluconate diffusion extracellular to periplasm (GLCNtex)
   D-gluconate [extracellular] <-> D-gluconate [periplasm]

79. D-gluconate transport via proton symport, reversible, periplasmatic (GLCNt2rpp)
   D-gluconate [periplasm] + H+ [periplasm] <-> D-gluconate [cytoplasm] + H+ [cytoplasm]

80. D-glucose diffusion extracellular to periplasm (GLC_Dtex)
   D-glucose [extracellular] <-> D-glucose [periplasm]

81. D-glucose transport in via proton symport, periplasmatic (GLCt2pp)
   D-glucose [periplasm] + H+ [periplasm] -> D-glucose [cytoplasm] + H+ [cytoplasm]

82. L-glutamine diffusion extracellular to periplasm (GLN_Ltex)
   L-glutamine [extracellular] <-> L-glutamine [periplasm]

83. L-glutamate diffusion extracellular to periplasm (GLU_Ltex)
   L-glutamate [extracellular] <-> L-glutamate [periplasm]

84. Na+/glutamate symport (reversible), periplasmatic (GLUt4rpp)
   L-glutamate [periplasm] + Sodium [periplasm] <-> L-glutamate [cytoplasm] + Sodium [cytoplasm]

85. Glycyl-L-asparagine diffusion extracellular to periplasm (GLYASNtex)
   Glycyl-L-asparagine [extracellular] <-> Glycyl-L-asparagine [periplasm]

86. Glycyl-L-asparagine transport via ABC system, periplasmatic (GLYASNabcpp)
   ATP [cytoplasm] + Glycyl-L-asparagine [periplasm] + H2O [cytoplasm] -> ADP [cytoplasm] + Glycyl-L-asparagine [cytoplasm] + H+ [cytoplasm] + phosphate [cytoplasm]

87. Glycyl-L-aspartate diffusion extracellular to periplasm (GLYASPtex)
   Glycyl-L-aspartate [extracellular] <-> Glycyl-L-aspartate [periplasm]

88. Glycyl-L-aspartate transport via ABC system, periplasmatic (GLYASPabcpp)
   ATP [cytoplasm] + Glycyl-L-aspartate [periplasm] + H2O [cytoplasm] -> ADP [cytoplasm] + Glycyl-L-aspartate [cytoplasm] + H+ [cytoplasm] + phosphate [cytoplasm]

89. glycine betaine diffusion extracellular to periplasm (GLYBtex)
   glycine betaine [extracellular] <-> glycine betaine [periplasm]

90. Glycine betaine transport via ABC system, periplasmatic (GLYBabcpp)
   ATP [cytoplasm] + glycine betaine [periplasm] + H2O [cytoplasm] -> ADP [cytoplasm] + glycine betaine [cytoplasm] + H+ [cytoplasm] + phosphate [cytoplasm]

91. Gly-Cys diffusion extracellular to periplasm (GLYCYStex)
   Gly-Cys [extracellular] <-> Gly-Cys [periplasm]

92. Gly-Cys ABC transporter, periplasmatic (GLYCYSabcpp)
   ATP [cytoplasm] + Gly-Cys [periplasm] + H2O [cytoplasm] -> ADP [cytoplasm] + Gly-Cys [cytoplasm] + H+ [cytoplasm] + phosphate [cytoplasm]

93. Glycerol diffusion extracellular to periplasm (GLYCtex)
   Glycerol [extracellular] <-> Glycerol [periplasm]

94. Glycerol Transport via Channel, periplasmatic (GLYCtpp)
   Glycerol [cytoplasm] <-> Glycerol [periplasm]

95. Glycyl-L-glutamine diffusion extracellular to periplasm (GLYGLNtex)
   Glycyl-L-glutamine [extracellular] <-> Glycyl-L-glutamine [periplasm]

96. Glycyl-L-glutamine transport via ABC system, periplasmatic (GLYGLNabcpp)
   ATP [cytoplasm] + Glycyl-L-glutamine [periplasm] + H2O [cytoplasm] -> ADP [cytoplasm] + Glycyl-L-glutamine [cytoplasm] + H+ [cytoplasm] + phosphate [cytoplasm]

97. Glycyl-L-glutamate diffusion extracellular to periplasm (GLYGLUtex)
   Glycyl-L-glutamate [extracellular] <-> Glycyl-L-glutamate [periplasm]

98. Glycyl-L-glutamate transport via ABC system, periplasmatic (GLYGLUabcpp)
   ATP [cytoplasm] + Glycyl-L-glutamate [periplasm] + H2O [cytoplasm] -> ADP [cytoplasm] + Glycyl-L-glutamate [cytoplasm] + H+ [cytoplasm] + phosphate [cytoplasm]

99. Glycylleucine diffusion extracellular to periplasm (GLYLEUtex)
   Glycylleucine [extracellular] <-> Glycylleucine [periplasm]

100. Transport of Glycylleucine by the Apical Pept1 Amino Acid Transporters, periplasmatic (GLYLEUPEPT1tcpp)
   Glycylleucine [periplasm] + H+ [periplasm] -> Glycylleucine [cytoplasm] + H+ [cytoplasm]

101. Glycyl-L-methionine diffusion extracellular to periplasm (GLYMETtex)
   Glycyl-L-methionine [extracellular] <-> Glycyl-L-methionine [periplasm]

102. Glycyl-L-methionine transport via ABC system, periplasmatic (GLYMETabcpp)
   ATP [cytoplasm] + Glycyl-L-methionine [periplasm] + H2O [cytoplasm] -> ADP [cytoplasm] + Glycyl-L-methionine [cytoplasm] + H+ [cytoplasm] + phosphate [cytoplasm]

103. Glycylphenylalanine diffusion extracellular to periplasm (GLYPHEtex)
   Glycylphenylalanine [extracellular] <-> Glycylphenylalanine [periplasm]

104. Glycyl-L-phenylalanine transport via ABC system, periplasmatic (GLYPHEabcpp)
   ATP [cytoplasm] + Glycylphenylalanine [periplasm] + H2O [cytoplasm] -> ADP [cytoplasm] + Glycylphenylalanine [cytoplasm] + H+ [cytoplasm] + phosphate [cytoplasm]

105. Glycylproline diffusion extracellular to periplasm (GLYPROtex)
   Glycylproline [extracellular] <-> Glycylproline [periplasm]

106. Glycyl-L-proline transport via ABC system, periplasmatic (GLYPROabcpp)
   ATP [cytoplasm] + Glycylproline [periplasm] + H2O [cytoplasm] -> ADP [cytoplasm] + Glycylproline [cytoplasm] + H+ [cytoplasm] + phosphate [cytoplasm]

107. Glycyl-L-tyrosine diffusion extracellular to periplasm (GLYTYRtex)
   Glycyl-L-tyrosine [extracellular] <-> Glycyl-L-tyrosine [periplasm]

108. Glycyl-L-tyrosine transport via ABC system, periplasmatic (GLYTYRabcpp)
   ATP [cytoplasm] + Glycyl-L-tyrosine [periplasm] + H2O [cytoplasm] -> ADP [cytoplasm] + Glycyl-L-tyrosine [cytoplasm] + H+ [cytoplasm] + phosphate [cytoplasm]

109. Glycine diffusion extracellular to periplasm (GLYtex)
   Glycine [extracellular] <-> Glycine [periplasm]

110. Water diffusion extracellular to periplasm (H2Otex)
   H2O [extracellular] <-> H2O [periplasm]

111. H2O Transport via Diffusion, periplasmatic (H2Otpp)
   H2O [periplasm] <-> H2O [cytoplasm]

112. Hydrogen sulfide diffusion extracellular to periplasm (H2Stex)
   Hydrogen sulfide [extracellular] <-> Hydrogen sulfide [periplasm]

113. h2s transport (diffusion), periplasmatic (H2Stpp)
   Hydrogen sulfide [periplasm] <-> Hydrogen sulfide [cytoplasm]

114. Mercury (Hg+2) ABC transporter, periplasmatic (HG2abcpp)
   ATP [cytoplasm] + H2O [cytoplasm] + Hg2+ [cytoplasm] -> ADP [cytoplasm] + H+ [cytoplasm] + Hg2+ [periplasm] + phosphate [cytoplasm]

115. Hg2+ diffusion extracellular to periplasm (HG2tex)
   Hg2+ [extracellular] <-> Hg2+ [periplasm]

116. L-histidine diffusion extracellular to periplasm (HIS_Ltex)
   L-histidine [extracellular] <-> L-histidine [periplasm]

117. L-histidine reversible transport via proton symport, periplasmatic (HISt2rpp)
   H+ [periplasm] + L-histidine [periplasm] <-> H+ [cytoplasm] + L-histidine [cytoplasm]

118. Hypoxanthine diffusion extracellular to periplasm (HXANtex)
   Hypoxanthine [extracellular] <-> Hypoxanthine [periplasm]

119. Hypoxanthine Transport, periplasmatic (HYXNtpp)
   Hypoxanthine [periplasm] <-> Hypoxanthine [cytoplasm]

120. proton diffusion extracellular to periplasm (Htex)
   H+ [extracellular] <-> H+ [periplasm]

121. L-isoleucine diffusion extracellular to periplasm (ILE_Ltex)
   L-isoleucine [extracellular] <-> L-isoleucine [periplasm]

122. L-isoleucine reversible transport via proton symport, periplasmatic (ILEt2rpp)
   H+ [periplasm] + L-isoleucine [periplasm] <-> H+ [cytoplasm] + L-isoleucine [cytoplasm]

123. potassium diffusion extracellular to periplasm (Ktex)
   potassium [extracellular] <-> potassium [periplasm]

124. potassium transport via uniport reversible (facilitated diffusion), periplasmatic (Kt1rpp)
   potassium [periplasm] <-> potassium [cytoplasm]

125. ZN2t4, periplasmatic (ZN2t4pp)
   H+ [periplasm] + potassium [periplasm] + Zinc [cytoplasm] <-> H+ [cytoplasm] + potassium [cytoplasm] + Zinc [periplasm]

126. Zinc diffusion extracellular to periplasm (ZN2tex)
   Zinc [extracellular] <-> Zinc [periplasm]

127. L-lactate diffusion extracellular to periplasm (LAC_Ltex)
   L-lactate [extracellular] <-> L-lactate [periplasm]

128. L-Lactate Reversible Transport via Proton Symport, periplasmatic (L_LACt2rpp)
   H+ [periplasm] + L-lactate [periplasm] <-> H+ [cytoplasm] + L-lactate [cytoplasm]

129. L-leucine diffusion extracellular to periplasm (LEU_Ltex)
   L-leucine [extracellular] <-> L-leucine [periplasm]

130. L-leucine reversible transport via proton symport, periplasmatic (LEUt2rpp)
   H+ [periplasm] + L-leucine [periplasm] <-> H+ [cytoplasm] + L-leucine [cytoplasm]

131. L-lysine diffusion extracellular to periplasm (LYS_Ltex)
   L-lysine [extracellular] <-> L-lysine [periplasm]

132. L-lysine transport out via proton antiport reversible, periplasmatic (LYSt3rpp)
   H+ [periplasm] + L-lysine [cytoplasm] <-> H+ [cytoplasm] + L-lysine [periplasm]

133. Glycodeoxycholic Acid diffusion extracellular to periplasm (M01989tex)
   Glycodeoxycholic Acid [extracellular] <-> Glycodeoxycholic Acid [periplasm]

134. (S)-malate(2-) diffusion extracellular to periplasm (MAL_Ltex)
   L-malate [extracellular] <-> L-malate [periplasm]

135. na1[c]/malate symporter, periplasmatic (MALNAtpp)
   L-malate [periplasm] + Sodium [periplasm] <-> L-malate [cytoplasm] + Sodium [cytoplasm]

136. L-malate reversible transport via proton symport, periplasmatic (MALt2rpp)
   H+ [periplasm] + L-malate [periplasm] <-> H+ [cytoplasm] + L-malate [cytoplasm]

137. L-methionyl-L-alanine diffusion extracellular to periplasm (METALAtex)
   L-methionyl-L-alanine [extracellular] <-> L-methionyl-L-alanine [periplasm]

138. L-methionyl-L-alanine transport via ABC system, periplasmatic (METALAabcpp)
   ATP [cytoplasm] + H2O [cytoplasm] + L-methionyl-L-alanine [periplasm] -> ADP [cytoplasm] + H+ [cytoplasm] + L-methionyl-L-alanine [cytoplasm] + phosphate [cytoplasm]

139. L-methionine-R-sulfoxide diffusion extracellular to periplasm (METSOX_R_Ltex)
   L-methionine-R-sulfoxide [extracellular] <-> L-methionine-R-sulfoxide [periplasm]

140. L-methionine R-oxide transport via ABC system, periplasmatic (METSOX2abcpp)
   ATP [cytoplasm] + H2O [cytoplasm] + L-methionine-R-sulfoxide [periplasm] -> ADP [cytoplasm] + H+ [cytoplasm] + L-methionine-R-sulfoxide [cytoplasm] + phosphate [cytoplasm]

141. L-Methionine Sulfoxide diffusion extracellular to periplasm (METSOX_S_Ltex)
   L-Methionine Sulfoxide [extracellular] <-> L-Methionine Sulfoxide [periplasm]

142. L-methionine S-oxide transport via ABC system, periplasmatic (METSOX1abcpp)
   ATP [cytoplasm] + H2O [cytoplasm] + L-Methionine Sulfoxide [periplasm] -> ADP [cytoplasm] + H+ [cytoplasm] + L-Methionine Sulfoxide [cytoplasm] + phosphate [cytoplasm]

143. D-Methionine diffusion extracellular to periplasm (MET_Dtex)
   D-Methionine [extracellular] <-> D-Methionine [periplasm]

144. D-methionine transport via ABC system, periplasmatic (METDabcpp)
   ATP [cytoplasm] + H2O [cytoplasm] + D-Methionine [periplasm] -> ADP [cytoplasm] + H+ [cytoplasm] + D-Methionine [cytoplasm] + phosphate [cytoplasm]

145. L-methionine diffusion extracellular to periplasm (MET_Ltex)
   L-methionine [extracellular] <-> L-methionine [periplasm]

146. L-methionine transport via ABC system, periplasmatic (METabcpp)
   ATP [cytoplasm] + H2O [cytoplasm] + L-methionine [periplasm] -> ADP [cytoplasm] + H+ [cytoplasm] + L-methionine [cytoplasm] + phosphate [cytoplasm]

147. magnesium diffusion extracellular to periplasm (MG2tex)
   magnesium [extracellular] <-> magnesium [periplasm]

148. magnesium transport via ABC system, periplasmatic (MG2abcpp)
   ATP [cytoplasm] + H2O [cytoplasm] + magnesium [periplasm] -> ADP [cytoplasm] + H+ [cytoplasm] + magnesium [cytoplasm] + phosphate [cytoplasm]

149. magnesium transport in/out via permease (no H+), periplasmatic (MGt5pp)
   magnesium [cytoplasm] <-> magnesium [periplasm]

150. Menaquinone Secretion/ Uptake (Menaquinone 8), periplasmatic (MK8tpp)
   Menaquinone 8 [cytoplasm] <-> Menaquinone 8 [periplasm]

151. Menaquinone 8 diffusion extracellular to periplasm (MQN8tex)
   Menaquinone 8 [extracellular] <-> Menaquinone 8 [periplasm]

152. Mn2+ diffusion extracellular to periplasm (MN2tex)
   Mn2+ [extracellular] <-> Mn2+ [periplasm]

153. manganese transport in via proton symport, periplasmatic (MNt2pp)
   H+ [periplasm] + Mn2+ [periplasm] -> H+ [cytoplasm] + Mn2+ [cytoplasm]

154. Sodium diffusion extracellular to periplasm (NA1tex)
   Sodium [extracellular] <-> Sodium [periplasm]

155. nark, periplasmatic (NARKpp)
   Nitrite [cytoplasm] -> Nitrite [periplasm]

156. Nitrite diffusion extracellular to periplasm (NO2tex)
   Nitrite [extracellular] <-> Nitrite [periplasm]

157. sodium transport out via proton antiport, periplasmatic (NAt3pp)
   H+ [periplasm] + Sodium [cytoplasm] -> H+ [cytoplasm] + Sodium [periplasm]

158. Nicotinamide transport by proton symport reversible, periplasmatic (NCAMt2rpp)
   H+ [cytoplasm] + Nicotinamide [cytoplasm] <-> H+ [periplasm] + Nicotinamide [periplasm]

159. Nicotinamide diffusion extracellular to periplasm (NCAMtex)
   Nicotinamide [extracellular] <-> Nicotinamide [periplasm]

160. Nitrosochloramphenicol diffusion extracellular to periplasm (NCHLPHNCLtex)
   Nitrosochloramphenicol [extracellular] <-> Nitrosochloramphenicol [periplasm]

161. Nitrosochloramphenicol transport, reversible, hypothetical reaction, periplasmatic (tNCAPpp)
   Nitrosochloramphenicol [periplasm] <-> Nitrosochloramphenicol [cytoplasm]

162. Transport of Ammonium ion, periplasmatic (NH4tbpp)
   Ammonium [periplasm] <-> Ammonium [cytoplasm]

163. Ammonium diffusion extracellular to periplasm (NH4tex)
   Ammonium [extracellular] <-> Ammonium [periplasm]

164. nickel diffusion extracellular to periplasm (NI2tex)
   nickel [extracellular] <-> nickel [periplasm]

165. nickel transport via ABC system, periplasmatic (NIabcpp)
   ATP [cytoplasm] + H2O [cytoplasm] + nickel [periplasm] -> ADP [cytoplasm] + H+ [cytoplasm] + nickel [cytoplasm] + phosphate [cytoplasm]

166. Nitrazepam, Benzalin, Neozepam diffusion extracellular to periplasm (NZPtex)
   Nitrazepam, Benzalin, Neozepam [extracellular] <-> Nitrazepam, Benzalin, Neozepam [periplasm]

167. Nitrazepam transport, reversible, hypothetical reaction, periplasmatic (tNZPpp)
   Nitrazepam, Benzalin, Neozepam [periplasm] <-> Nitrazepam, Benzalin, Neozepam [cytoplasm]

168. O2 transport in via diffusion, periplasmatic (O2t5ipp)
   O2 [periplasm] -> O2 [cytoplasm]

169. O2 diffusion extracellular to periplasm (O2tex)
   O2 [extracellular] <-> O2 [periplasm]

170. Lead diffusion extracellular to periplasm (PBtex)
   Lead [extracellular] <-> Lead [periplasm]

171. Lead (Pb+2) ABC transporter, periplasmatic (PBtpp)
   ATP [cytoplasm] + H2O [cytoplasm] + Lead [cytoplasm] -> ADP [cytoplasm] + H+ [cytoplasm] + Lead [periplasm] + phosphate [cytoplasm]

172. Protoheme diffusion extracellular to periplasm (PHEMEtex)
   Protoheme [extracellular] <-> Protoheme [periplasm]

173. Heme transport via ABC system, periplasmatic (HEMEtipp)
   ATP [cytoplasm] + H2O [cytoplasm] + Protoheme [periplasm] -> ADP [cytoplasm] + H+ [cytoplasm] + Protoheme [cytoplasm] + phosphate [cytoplasm]

174. L-phenylalanine diffusion extracellular to periplasm (PHE_Ltex)
   L-phenylalanine [extracellular] <-> L-phenylalanine [periplasm]

175. L-phenylalanine reversible transport via proton symport, periplasmatic (PHEt2rpp)
   H+ [periplasm] + L-phenylalanine [periplasm] <-> H+ [cytoplasm] + L-phenylalanine [cytoplasm]

176. Pimelate diffusion extracellular to periplasm (PIMEtex)
   Pimelate [extracellular] <-> Pimelate [periplasm]

177. pimelate transport via diffusion, reversible, periplasmatic (PIMEtrpp)
   Pimelate [periplasm] <-> Pimelate [cytoplasm]

178. Transport of Orthophosphate, periplasmatic (PIt6bpp)
   H+ [periplasm] + phosphate [periplasm] <-> H+ [cytoplasm] + phosphate [cytoplasm]

179. hydrogenphosphate diffusion extracellular to periplasm (PItex)
   phosphate [extracellular] <-> phosphate [periplasm]

180. (R)-Pantothenate diffusion extracellular to periplasm (PNTO_Rtex)
   (R)-Pantothenate [extracellular] <-> (R)-Pantothenate [periplasm]

181. Pantothenate sodium symporter, periplasmatic (PNTOt4pp)
   Sodium [periplasm] + (R)-Pantothenate [periplasm] -> Sodium [cytoplasm] + (R)-Pantothenate [cytoplasm]

182. Diphosphate export via proton symport, periplasmatic (PPIt2epp)
   H+ [cytoplasm] + Diphosphate [cytoplasm] -> H+ [periplasm] + Diphosphate [periplasm]

183. Diphosphate diffusion extracellular to periplasm (PPItex)
   Diphosphate [extracellular] <-> Diphosphate [periplasm]

184. L-proline diffusion extracellular to periplasm (PRO_Ltex)
   L-proline [extracellular] <-> L-proline [periplasm]

185. Transport of Proline via Pat4, periplasmatic (PROPAT4tepp)
   L-proline [periplasm] <-> L-proline [cytoplasm]

186. L-proline transport via ABC system, periplasmatic (PROabcpp)
   ATP [cytoplasm] + H2O [cytoplasm] + L-proline [periplasm] -> ADP [cytoplasm] + H+ [cytoplasm] + phosphate [cytoplasm] + L-proline [cytoplasm]

187. L proline transport in via proton symport, periplasmatic (PROt2pp)
   H+ [periplasm] + L-proline [periplasm] -> H+ [cytoplasm] + L-proline [cytoplasm]

188. Na+/Proline-L Symporter, periplasmatic (PROt4pp)
   Sodium [periplasm] + L-proline [periplasm] -> Sodium [cytoplasm] + L-proline [cytoplasm]

189. Putrescine diffusion extracellular to periplasm (PTRCtex)
   Putrescine [extracellular] <-> Putrescine [periplasm]

190. putrescine transport in via proton symport, periplasmatic (PTRCt2pp)
   H+ [periplasm] + Putrescine [periplasm] -> H+ [cytoplasm] + Putrescine [cytoplasm]

191. Pyridoxine diffusion extracellular to periplasm (PYDXNtex)
   Pyridoxine [extracellular] <-> Pyridoxine [periplasm]

192. Pyridoxine transport via ECF transporter, periplasmatic (PYDXNabcpp)
   ATP [cytoplasm] + H2O [cytoplasm] + Pyridoxine [periplasm] -> ADP [cytoplasm] + H+ [cytoplasm] + phosphate [cytoplasm] + Pyridoxine [cytoplasm]

193. pyruvate diffusion extracellular to periplasm (PYRtex)
   Pyruvate [extracellular] <-> Pyruvate [periplasm]

194. Transport of Pyruvate Reversible via Proton Symport, periplasmatic (PYRt2rpp)
   H+ [periplasm] + Pyruvate [periplasm] <-> H+ [cytoplasm] + Pyruvate [cytoplasm]

195. Riboflavin diffusion extracellular to periplasm (RIBFLVtex)
   Riboflavin [extracellular] <-> Riboflavin [periplasm]

196. riboflavin transport in via proton symport reversible, periplasmatic (RIBFLVt2rpp)
   H+ [periplasm] + Riboflavin [periplasm] <-> H+ [cytoplasm] + Riboflavin [cytoplasm]

197. L-serine diffusion extracellular to periplasm (SER_Ltex)
   L-serine [extracellular] <-> L-serine [periplasm]

198. Major Facilitator (Mfs) Tcdb:2.A.18.8.1, periplasmatic (r2471pp)
   H+ [periplasm] + L-serine [periplasm] -> H+ [cytoplasm] + L-serine [cytoplasm]

199. Major Facilitator (Mfs) Tcdb:2.A.1.44.1, periplasmatic (r2526pp)
   L-serine [periplasm] <-> L-serine [cytoplasm]

200. sulfate diffusion extracellular to periplasm (SO4tex)
   sulfate [extracellular] <-> sulfate [periplasm]

201. sulfate transport in via proton symport, periplasmatic (SO4t2pp)
   H+ [periplasm] + sulfate [periplasm] <-> H+ [cytoplasm] + sulfate [cytoplasm]

202. Spermidine diffusion extracellular to periplasm (SPMDtex)
   Spermidine [extracellular] <-> Spermidine [periplasm]

203. spermidine transport via ABC system, periplasmatic (SPMDabcpp), EC 3.6.3.31
   ATP [cytoplasm] + H2O [cytoplasm] + Spermidine [periplasm] -> ADP [cytoplasm] + H+ [cytoplasm] + phosphate [cytoplasm] + Spermidine [cytoplasm]

204. Succinate diffusion extracellular to periplasm (SUCCtex)
   Succinate [extracellular] <-> Succinate [periplasm]

205. succinate transport via proton symport, periplasmatic (SUCCt2rpp)
   H+ [periplasm] + Succinate [periplasm] <-> H+ [cytoplasm] + Succinate [cytoplasm]

206. Taurine diffusion extracellular to periplasm (TAURtex)
   Taurine [extracellular] <-> Taurine [periplasm]

207. Taurocholate diffusion extracellular to periplasm (TCHOLAtex)
   taurocholate [extracellular] <-> taurocholate [periplasm]

208. taurochenodeoxycholate diffusion extracellular to periplasm (TDCHOLAtex)
   taurochenodeoxycholate [extracellular] <-> taurochenodeoxycholate [periplasm]

209. Taurodeoxycholic acid diffusion extracellular to periplasm (TDECHOLAtex)
   Taurodeoxycholic acid [extracellular] <-> Taurodeoxycholic acid [periplasm]

210. Thiamin diffusion extracellular to periplasm (THMtex)
   Thiamin [extracellular] <-> Thiamin [periplasm]

211. Thiamine Transport in via Proton Antiport, periplasmatic (THMt3pp)
   H+ [cytoplasm] + Thiamin [periplasm] <-> H+ [periplasm] + Thiamin [cytoplasm]

212. Thymidine diffusion extracellular to periplasm (THYMDtex)
   Thymidine [extracellular] <-> Thymidine [periplasm]

213. Thymidine Transport in via Proton Symport Reversible, periplasmatic (THMDt2rpp)
   H+ [periplasm] + Thymidine [periplasm] <-> H+ [cytoplasm] + Thymidine [cytoplasm]

214. Urea diffusion extracellular to periplasm (UREAtex)
   Urea [extracellular] <-> Urea [periplasm]

215. Urea Transport via Facilitate Diffusion, periplasmatic (UREAtpp)
   Urea [periplasm] <-> Urea [cytoplasm]

216. L-valine diffusion extracellular to periplasm (VAL_Ltex)
   L-valine [extracellular] <-> L-valine [periplasm]

217. L-valine reversible transport via proton symport, periplasmatic (VALt2rpp)
   H+ [periplasm] + L-valine [periplasm] <-> H+ [cytoplasm] + L-valine [cytoplasm]